Transport in Escherichia coli str. K-12 substr. MG1655
Subsystem of wasV1nowV2 (SystemsBioinformatics/cbmpy), a genome-scale metabolic model of Escherichia coli str. K-12 substr. MG1655. It holds 77 reactions and 135 genes.
The model file names no subsystems; reactions are grouped by the subsystem or pathway that their identifiers have in BiGG, VMH, KEGG or MetaCyc, so a group may be only a fragment of its pathway.

reaction | equation | compartment | EC | gene rule | PMID
GLCpts: D-glucose transport via PEP:Pyr PTS | D-Glucose [extraorganism] + Phosphoenolpyruvate [cytosol] -> D-Glucose 6-phosphate [cytosol] + Pyruvate [cytosol] | several | - | (ptsH [b2415] and crr [b2417] and ptsI [b2416] and ptsG [b1101]) or (ptsH [b2415] and ptsI [b2416] and manY [b1818] and manX [b1817] and manZ [b1819]) or (malX [b1621] and ptsH [b2415] and crr [b2417] and ptsI [b2416]) | -
GLYBt2r: Glycine betaine transport via proton symport, reversible | Glycine betaine [extraorganism] + H+ [extraorganism] <-> Glycine betaine [cytosol] + H+ [cytosol] | several | - | yeaV [b1801] | -
SERt2r: L-serine reversible transport via proton symport | H+ [extraorganism] + L-Serine [extraorganism] <-> H+ [cytosol] + L-Serine [cytosol] | several | - | tdcC [b3116] or sdaC [b2796] | -
MNLpts: mannitol transport via PEP:Pyr PTS | D-Mannitol [extraorganism] + Phosphoenolpyruvate [cytosol] -> D-Mannitol 1-phosphate [cytosol] + Pyruvate [cytosol] | several | - | ptsH [b2415] and ptsI [b2416] and mtlA [b3599] | -
SUCpts: sucrose transport via PEP:Pyr PTS | Phosphoenolpyruvate [cytosol] + Sucrose [extraorganism] -> Pyruvate [cytosol] + Sucrose 6-phosphate [cytosol] | several | - | ptsH [b2415] and crr [b2417] and murP [b2429] and ptsI [b2416] | -
ARBabc: L-arabinose transport via ABC system | L-Arabinose [extraorganism] + ATP [cytosol] + H2O [cytosol] -> ADP [cytosol] + L-Arabinose [cytosol] + H+ [cytosol] + Phosphate [cytosol] | several | 3.6.3.17 | araG [b1900] and araH [b1898] and araH [b1899] and araF [b1901] | -
ARBt2r: L-arabinose transport via proton symport | L-Arabinose [extraorganism] + H+ [extraorganism] <-> L-Arabinose [cytosol] + H+ [cytosol] | several | - | araE [b2841] | -
ALAabc: L-alanine transport via ABC system | L-Alanine [extraorganism] + ATP [cytosol] + H2O [cytosol] -> ADP [cytosol] + L-Alanine [cytosol] + H+ [cytosol] + Phosphate [cytosol] | several | - | livG [b3455] and livH [b3457] and livF [b3454] and livJ [b3460] and livM [b3456] | -
MALTpts: maltose transport via PEP:Pyr PTS | Maltose [extraorganism] + Phosphoenolpyruvate [cytosol] -> Maltose 6'-phosphate [cytosol] + Pyruvate [cytosol] | several | - | malX [b1621] and ptsH [b2415] and crr [b2417] and ptsI [b2416] and lamB [b4036] | -
SPMDabc: spermidine transport via ABC system | ATP [cytosol] + H2O [cytosol] + Spermidine [extraorganism] -> ADP [cytosol] + H+ [cytosol] + Phosphate [cytosol] + Spermidine [cytosol] | several | 3.6.3.31 | (ydcV [b1443] and ydcU [b1442] and ydcS [b1440] and ydcT [b1441]) or (potD [b1123] and potC [b1124] and potB [b1125] and potA [b1126]) | -
NAt3_2: sodium proton antiporter (H:NA is 2) | 2 H+ [extraorganism] + Sodium [cytosol] -> 2 H+ [cytosol] + Sodium [extraorganism] | several | - | nhaA [b0019] | -
DHAt: Dihydroxyacetone transport via facilitated diffusion | Dihydroxyacetone [extraorganism] <-> Dihydroxyacetone [cytosol] | several | - | unknown gene | -
GALt2: D-galactose transport in via proton symport | D-Galactose [extraorganism] + H+ [extraorganism] -> D-Galactose [cytosol] + H+ [cytosol] | several | - | galP [b2943] | -
GLUt2r: L-glutamate transport via proton symport, reversible | L-Glutamate [extraorganism] + H+ [extraorganism] <-> L-Glutamate [cytosol] + H+ [cytosol] | several | - | gltP [b4077] | -
VALabc: L-valine transport via ABC system | ATP [cytosol] + H2O [cytosol] + L-Valine [extraorganism] -> ADP [cytosol] + H+ [cytosol] + Phosphate [cytosol] + L-Valine [cytosol] | several | - | livG [b3455] and livF [b3454] and livJ [b3460] and livH [b3457] and livM [b3456] | -
VALt2r: L-valine reversible transport via proton symport | H+ [extraorganism] + L-Valine [extraorganism] <-> H+ [cytosol] + L-Valine [cytosol] | several | - | brnQ [b0401] | -
GALabc: D-galactose transport via ABC system | ATP [cytosol] + D-Galactose [extraorganism] + H2O [cytosol] -> ADP [cytosol] + D-Galactose [cytosol] + H+ [cytosol] + Phosphate [cytosol] | several | 3.6.3.17 | mglC [b2148] and mglB [b2150] and mglA [b2149] | -
CYSabc: L-cysteine transport via ABC system | ATP [cytosol] + L-Cysteine [extraorganism] + H2O [cytosol] -> ADP [cytosol] + L-Cysteine [cytosol] + H+ [cytosol] + Phosphate [cytosol] | several | 3.6.3.21 | unknown gene | -
MALTHXabc: maltohexaose transport via ABC system | ATP [cytosol] + H2O [cytosol] + Maltohexaose [extraorganism] -> ADP [cytosol] + H+ [cytosol] + Maltohexaose [cytosol] + Phosphate [cytosol] | several | - | malG [b4032] and malK [b4035] and malF [b4033] and lamB [b4036] and malE [b4034] | -
MANpts: D-mannose transport via PEP:Pyr PTS | D-Mannose [extraorganism] + Phosphoenolpyruvate [cytosol] -> D-Mannose 6-phosphate [cytosol] + Pyruvate [cytosol] | several | - | ptsH [b2415] and ptsI [b2416] and manY [b1818] and manZ [b1819] and manX [b1817] | -
PHEt2r: L-phenylalanine reversible transport via proton symport | H+ [extraorganism] + L-Phenylalanine [extraorganism] <-> H+ [cytosol] + L-Phenylalanine [cytosol] | several | - | aroP [b0112] or pheP [b0576] | -
GLNabc: L-glutamine transport via ABC system | ATP [cytosol] + L-Glutamine [extraorganism] + H2O [cytosol] -> ADP [cytosol] + L-Glutamine [cytosol] + H+ [cytosol] + Phosphate [cytosol] | several | 3.6.3.21 | glnP [b0810] and glnH [b0811] and glnQ [b0809] | -
TAURabc: taurine transport via ABC system | ATP [cytosol] + H2O [cytosol] + Taurine [extraorganism] -> ADP [cytosol] + H+ [cytosol] + Phosphate [cytosol] + Taurine [cytosol] | several | 3.6.3.36 | tauA [b0365] and tauC [b0367] and tauB [b0366] | -
TRPt2r: L-tryptophan reversible transport via proton symport | H+ [extraorganism] + L-Tryptophan [extraorganism] <-> H+ [cytosol] + L-Tryptophan [cytosol] | several | - | aroP [b0112] or tnaB [b3709] or mtr [b3161] | -
ILEt2r: L-isoleucine reversible transport via proton symport | H+ [extraorganism] + L-Isoleucine [extraorganism] <-> H+ [cytosol] + L-Isoleucine [cytosol] | several | - | brnQ [b0401] | -
TSULabc: thiosulfate transport via ABC system | ATP [cytosol] + H2O [cytosol] + Thiosulfate [extraorganism] -> ADP [cytosol] + H+ [cytosol] + Phosphate [cytosol] + Thiosulfate [cytosol] | several | 3.6.3.25 | (cysA [b2422] and cysW [b2423] and sbp [b3917] and cysU [b2424]) or (cysA [b2422] and cysP [b2425] and cysW [b2423] and cysU [b2424]) | -
PTRCabc: putrescine transport via ABC system | ATP [cytosol] + H2O [cytosol] + Putrescine [extraorganism] -> ADP [cytosol] + H+ [cytosol] + Phosphate [cytosol] + Putrescine [cytosol] | several | 3.6.3.31 | (potG [b0855] and potI [b0857] and potF [b0854] and potH [b0856]) or (ydcV [b1443] and ydcU [b1442] and ydcS [b1440] and ydcT [b1441]) or (potD [b1123] and potB [b1125] and potC [b1124] and potA [b1126]) | -
Kabc: Potassium ABC transporter | ATP [cytosol] + H2O [cytosol] + potassium [extraorganism] -> ADP [cytosol] + H+ [cytosol] + potassium [cytosol] + Phosphate [cytosol] | several | 3.6.3.10, 3.6.3.12 | kdpA [b0698] and kdpB [b0697] and kdpC [b0696] | -
FE2abc: iron (II) transport via ABC system | ATP [cytosol] + Fe2+ [extraorganism] + H2O [cytosol] -> ADP [cytosol] + Fe2+ [cytosol] + H+ [cytosol] + Phosphate [cytosol] | several | - | feoB [b3409] | -
CSNt2: cytosine transport in via proton symport | Cytosine [extraorganism] + H+ [extraorganism] -> Cytosine [cytosol] + H+ [cytosol] | several | - | codB [b0336] | -
MALTabc: maltose transport via ABC system | ATP [cytosol] + H2O [cytosol] + Maltose [extraorganism] -> ADP [cytosol] + H+ [cytosol] + Maltose [cytosol] + Phosphate [cytosol] | several | 3.6.3.19 | malK [b4035] and malG [b4032] and malF [b4033] and lamB [b4036] and malE [b4034] | -
METDabc: D-methionine transport via ABC system | ATP [cytosol] + H2O [cytosol] + D-Methionine [extraorganism] -> ADP [cytosol] + H+ [cytosol] + D-Methionine [cytosol] + Phosphate [cytosol] | several | - | metQ [b0197] and metN [b0199] and metI [b0198] | -
DALAt2r: D-alanine transport via proton symport | D-Alanine [extraorganism] + H+ [extraorganism] <-> D-Alanine [cytosol] + H+ [cytosol] | several | - | cycA [b4208] | -
FRUpts: D-fructose transport via PEP:Pyr PTS | D-Fructose [extraorganism] + Phosphoenolpyruvate [cytosol] -> D-Fructose 1-phosphate [cytosol] + Pyruvate [cytosol] | several | - | ptsH [b2415] and ptsI [b2416] and fruA [b2167] and fruB [b2169] | -
PROabc: L-proline transport via ABC system | ATP [cytosol] + H2O [cytosol] + L-Proline [extraorganism] -> ADP [cytosol] + H+ [cytosol] + Phosphate [cytosol] + L-Proline [cytosol] | several | - | proX [b2679] and proV [b2677] and proW [b2678] | -
MALTTRabc: Maltotriose transport via ABC system | ATP [cytosol] + H2O [cytosol] + Maltotriose [extraorganism] -> ADP [cytosol] + H+ [cytosol] + Maltotriose [cytosol] + Phosphate [cytosol] | several | 3.6.3 | malG [b4032] and malK [b4035] and malF [b4033] and lamB [b4036] and malE [b4034] | -
TREpts: trehalose transport via PEP:Pyr PTS | Phosphoenolpyruvate [cytosol] + Trehalose [extraorganism] -> Pyruvate [cytosol] + alpha,alpha'-Trehalose 6-phosphate [cytosol] | several | 2.7.1.69 | ptsH [b2415] and crr [b2417] and ptsI [b2416] and treB [b4240] | -
SUCCt2b: Succinate efflux via proton symport | H+ [cytosol] + Succinate [cytosol] -> H+ [extraorganism] + Succinate [extraorganism] | several | - | dcuC [b0621] | -
TARTRt7: Tartrate/succinate antiporter | Succinate [cytosol] + L-tartrate [extraorganism] <-> Succinate [extraorganism] + L-tartrate [cytosol] | several | - | ttdT [b3063] | -
ASNt2r: L-asparagine reversible transport via proton symport | L-Asparagine [extraorganism] + H+ [extraorganism] <-> L-Asparagine [cytosol] + H+ [cytosol] | several | - | unknown gene | -
GLUt4: Na+/glutamate symport | L-Glutamate [extraorganism] + Sodium [extraorganism] -> L-Glutamate [cytosol] + Sodium [cytosol] | several | - | gltS [b3653] | -
ACGApts: N-Acetyl-D-glucosamine transport via PEP:Pyr PTS | N-Acetyl-D-glucosamine [extraorganism] + Phosphoenolpyruvate [cytosol] -> N-Acetyl-D-glucosamine 6-phosphate [cytosol] + Pyruvate [cytosol] | several | - | (ptsH [b2415] and crr [b2417] and ptsI [b2416] and ptsG [b1101]) or (ptsH [b2415] and ptsI [b2416] and nagE [b0679]) | -
ADNt2r: adenosine transport in via proton symport, reversible | Adenosine [extraorganism] + H+ [extraorganism] <-> Adenosine [cytosol] + H+ [cytosol] | several | - | xapB [b2406] | -
OCDCAt2: Octadecanoate transport via proton symport | H+ [extraorganism] + octadecanoate (n-C18:0) [extraorganism] -> H+ [cytosol] + octadecanoate (n-C18:0) [cytosol] | several | - | fadL [b2344] | -
GLYC3Pt6: Glycerol-3-phosphate : phosphate antiporter | Glycerol 3-phosphate [extraorganism] + Phosphate [cytosol] -> Glycerol 3-phosphate [cytosol] + Phosphate [extraorganism] | several | - | glpT [b2240] | -
METabc: L-methionine transport via ABC system | ATP [cytosol] + H2O [cytosol] + L-Methionine [extraorganism] -> ADP [cytosol] + H+ [cytosol] + L-Methionine [cytosol] + Phosphate [cytosol] | several | - | metQ [b0197] and metN [b0199] and metI [b0198] | -
G6Pt6_2: Glucose-6-phosphate transport via phosphate antiport | D-Glucose 6-phosphate [extraorganism] + 2 Phosphate [cytosol] -> D-Glucose 6-phosphate [cytosol] + 2 Phosphate [extraorganism] | several | - | uhpT [b3666] | -
XYLabc: D-xylose transport via ABC system | ATP [cytosol] + H2O [cytosol] + D-Xylose [extraorganism] -> ADP [cytosol] + H+ [cytosol] + Phosphate [cytosol] + D-Xylose [cytosol] | several | - | xylH [b3568] and xylF [b3566] and xylG [b3567] | -
XANt2: xanthine transport in via proton symport | H+ [extraorganism] + Xanthine [extraorganism] -> H+ [cytosol] + Xanthine [cytosol] | several | - | xanP [b3654] | -
GALTpts: Galactitol transport via PEP:Pyr PTS | Galactitol [extraorganism] + Phosphoenolpyruvate [cytosol] -> Galactitol 1-phosphate [cytosol] + Pyruvate [cytosol] | several | - | ptsH [b2415] and gatC [b2092] and gatA [b2094] and ptsI [b2416] and gatB [b2093] | -
PIabc: phosphate transport via ABC system | ATP [cytosol] + H2O [cytosol] + Phosphate [extraorganism] -> ADP [cytosol] + H+ [cytosol] + 2 Phosphate [cytosol] | several | 3.6.3.27 | pstB [b3725] and pstC [b3727] and pstA [b3726] and pstS [b3728] | -
LEUt2r: L-leucine reversible transport via proton symport | H+ [extraorganism] + L-Leucine [extraorganism] <-> H+ [cytosol] + L-Leucine [cytosol] | several | - | brnQ [b0401] | -
TTDCAt2: Tetradecanoate transport via proton symport | H+ [extraorganism] + tetradecanoate (n-C14:0) [extraorganism] -> H+ [cytosol] + tetradecanoate (n-C14:0) [cytosol] | several | - | fadL [b2344] | -
GALURt2r: D-galacturonate transport via proton symport, reversible | D-Galacturonate [extraorganism] + H+ [extraorganism] <-> D-Galacturonate [cytosol] + H+ [cytosol] | several | - | exuT [b3093] | -
SULabc: sulfate transport via ABC system | ATP [cytosol] + H2O [cytosol] + Sulfate [extraorganism] -> ADP [cytosol] + H+ [cytosol] + Phosphate [cytosol] + Sulfate [cytosol] | several | 3.6.3.25 | (cysA [b2422] and cysP [b2425] and cysW [b2423] and cysU [b2424]) or (cysA [b2422] and cysW [b2423] and cysU [b2424] and cysZ [b2413] and sbp [b3917]) | -
GLCURt2r: D-glucuronate transport via proton symport, reversible | D-Glucuronate [extraorganism] + H+ [extraorganism] <-> D-Glucuronate [cytosol] + H+ [cytosol] | several | - | kdgT [b3909] or exuT [b3093] | -
HDCAt2: Hexadecanoate transport via proton symport | H+ [extraorganism] + Hexadecanoate (n-C16:0) [extraorganism] -> H+ [cytosol] + Hexadecanoate (n-C16:0) [cytosol] | several | - | fadL [b2344] | -
GALCTNt2r: D-galactonate transport via proton symport, reversible | D-Galactonate [extraorganism] + H+ [extraorganism] <-> D-Galactonate [cytosol] + H+ [cytosol] | several | - | dgoT [b3691] | -
GAMpts: D-glucosamine transport via PEP:Pyr PTS | D-Glucosamine [extraorganism] + Phosphoenolpyruvate [cytosol] -> D-Glucosamine 6-phosphate [cytosol] + Pyruvate [cytosol] | several | - | ptsH [b2415] and ptsI [b2416] and manY [b1818] and manX [b1817] and manZ [b1819] | -
HISt2r: L-histidine reversible transport via proton symport | H+ [extraorganism] + L-Histidine [extraorganism] <-> H+ [cytosol] + L-Histidine [cytosol] | several | - | aroP [b0112] | -
INSt2r: inosine transport in via proton symport, reversible | H+ [extraorganism] + Inosine [extraorganism] <-> H+ [cytosol] + Inosine [cytosol] | several | - | xapB [b2406] | -
GLYC3Pabc: sn-Glycerol 3-phosphate transport via ABC system | ATP [cytosol] + Glycerol 3-phosphate [extraorganism] + H2O [cytosol] -> ADP [cytosol] + Glycerol 3-phosphate [cytosol] + H+ [cytosol] + Phosphate [cytosol] | several | 3.6.3.20 | ugpE [b3451] and ugpB [b3453] and ugpA [b3452] and ugpC [b3450] | -
GLUabc: L-glutamate transport via ABC system | ATP [cytosol] + L-Glutamate [extraorganism] + H2O [cytosol] -> ADP [cytosol] + L-Glutamate [cytosol] + H+ [cytosol] + Phosphate [cytosol] | several | 3.6.3.21 | gltK [b0653] and gltJ [b0654] and gltI [b0655] and gltL [b0652] | -
GLCNt2r: D-gluconate transport via proton symport, reversible | D-Gluconate [extraorganism] + H+ [extraorganism] <-> D-Gluconate [cytosol] + H+ [cytosol] | several | - | idnT [b4265] or gntT [b3415] or gntP [b4321] | -
XYLt2: D-xylose transport in via proton symport | H+ [extraorganism] + D-Xylose [extraorganism] -> H+ [cytosol] + D-Xylose [cytosol] | several | - | xylE [b4031] | -
THMabc: thiamine transport via ABC system | ATP [cytosol] + H2O [cytosol] + Thiamin [extraorganism] -> ADP [cytosol] + H+ [cytosol] + Phosphate [cytosol] + Thiamin [cytosol] | several | - | thiQ [b0066] and thiP [b0067] and thiB [b0068] | -
RIBabc: D-ribose transport via ABC system | ATP [cytosol] + H2O [cytosol] + D-Ribose [extraorganism] -> ADP [cytosol] + H+ [cytosol] + Phosphate [cytosol] + D-Ribose [cytosol] | several | 3.6.3.17 | (ytfR [b4229] and yjfF [b4231] and ytfT [b4230] and ytfQ [b4227] and ytfR [b4228]) or (rbsC [b3750] and rbsA [b3749] and rbsB [b3751] and rbsD [b3748]) | -
HISabc: L-histidine transport via ABC system | ATP [cytosol] + H2O [cytosol] + L-Histidine [extraorganism] -> ADP [cytosol] + H+ [cytosol] + L-Histidine [cytosol] + Phosphate [cytosol] | several | 3.6.3.21 | hisJ [b2309] and hisQ [b2308] and hisM [b2307] and hisP [b2306] | -
ILEabc: L-isoleucine transport via ABC system | ATP [cytosol] + H2O [cytosol] + L-Isoleucine [extraorganism] -> ADP [cytosol] + H+ [cytosol] + L-Isoleucine [cytosol] + Phosphate [cytosol] | several | - | livG [b3455] and livJ [b3460] and livH [b3457] and livF [b3454] and livM [b3456] | -
GLYBabc: Glycine betaine transport via ABC system | ATP [cytosol] + Glycine betaine [extraorganism] + H2O [cytosol] -> ADP [cytosol] + Glycine betaine [cytosol] + H+ [cytosol] + Phosphate [cytosol] | several | - | yehY [b2130] and yehW [b2128] and osmF [b2131] and yehX [b2129] | -
THRt2r: L-threonine reversible transport via proton symport | H+ [extraorganism] + L-Threonine [extraorganism] <-> H+ [cytosol] + L-Threonine [cytosol] | several | - | tdcC [b3116] | -
CHLabc: choline transport via ABC system | ATP [cytosol] + Choline [extraorganism] + H2O [cytosol] -> ADP [cytosol] + Choline [cytosol] + H+ [cytosol] + Phosphate [cytosol] | several | - | yehW [b2128] and yehY [b2130] and osmF [b2131] and yehX [b2129] | -
TYRt2r: L-tyrosine reversible transport via proton symport | H+ [extraorganism] + L-Tyrosine [extraorganism] <-> H+ [cytosol] + L-Tyrosine [cytosol] | several | - | pheP [b0576] or aroP [b0112] or tyrP [b1907] | -
LEUabc: L-leucine transport via ABC system | ATP [cytosol] + H2O [cytosol] + L-Leucine [extraorganism] -> ADP [cytosol] + H+ [cytosol] + L-Leucine [cytosol] + Phosphate [cytosol] | several | - | (livG [b3455] and livJ [b3460] and livH [b3457] and livF [b3454] and livM [b3456]) or (livG [b3455] and livF [b3454] and livH [b3457] and livK [b3458] and livM [b3456]) | -
ASPabc: L-aspartate transport via ABC system | L-Aspartate [extraorganism] + ATP [cytosol] + H2O [cytosol] -> ADP [cytosol] + L-Aspartate [cytosol] + H+ [cytosol] + Phosphate [cytosol] | several | 3.6.3.21 | gltK [b0653] and gltJ [b0654] and gltI [b0655] and gltL [b0652] | -
NO2t2r: nitrite transport in via proton symport, reversible | H+ [extraorganism] + Nitrite [extraorganism] <-> H+ [cytosol] + Nitrite [cytosol] | several | - | narK [b1223] or nirC [b3367] | -
NO3t7: nitrate transport in via nitrite antiport | Nitrite [cytosol] + Nitrate [extraorganism] -> Nitrite [extraorganism] + Nitrate [cytosol] | several | - | narK [b1223] or narU [b1469] | -